One subsystem of AGORA2 Escherichia coli BL21DE3, a genome-scale metabolic model of Escherichia coli BL21DE3, version 2.01: 36 reactions and 40 genes.

- 2-Aryl-2-methylmalonate + H+ <=> 2-Arylpropionate + CO2 in the cytosol. 2-Aryl-2-methylmalonate carboxy-lyase, encoded by B21_RS11835 or WP_001283490.1.
- Aldophosphamide + H+ + NADH <=> Alcophosphamide + NAD+ in the cytosol. alcophosphamide:NAD+ oxidoreductase, encoded by B21_RS07645 or B21_RS01485 or WP_000645220.1 or B21_RS06480 or WP_001058802.1 or B21_RS21770 or B21_RS18005 or WP_001301151.1.
- H2O + NAD+ + o-Formylbenzoic acid <=> 2 H+ + NADH + Phthalate in the cytosol. 2-carboxybenzaldehyde dehydrogenase, encoded by B21_RS17140 or WP_000799969.1.
- Cyclohexylamine + H2O + O2 => Cyclohexanone + Hydrogen peroxide + Ammonium in the cytosol. Cyclohexylamine:oxygen oxidoreductase (deaminating), encoded by WP_001094484.1 or B21_RS12840.
- (1-Hydroxycyclohexan-1-yl)acetyl-CoA <=> Acetyl-CoA + Cyclohexanone + H+ in the cytosol. (1-Hydroxycyclohexan-1-yl)acetyl-CoA cyclohexanone-lyase, encoded by WP_001013494.1 or B21_RS01615.
- cis-3-Chloro-2-propene-1-ol + NAD+ <=> cis-3-Chloroallyl aldehyde + H+ + NADH in the cytosol. cis-3-Chloro-2-propene-1-ol:NAD+ oxidoreductase, encoded by B21_RS07645 or B21_RS06480 or WP_000645220.1 or B21_RS01485 or WP_001301151.1 or B21_RS18005 or B21_RS21770 or WP_001058802.1.
- Cephalosporin C + H2O <=> Acetate + Deacetylcephalosporin C + H+ in the cytosol. Cephalosporin-C acetylhdrolase, encoded by WP_001298606.1.
- 3,4-Dichloroaniline + Malonyl-CoA <=> N-(3,4-Dichlorophenyl)-malonamate + CoA in the cytosol. Malonyl-CoA:3,4-dichloroaniline N-malonyltransferase, encoded by B21_RS07570 or WP_000187904.1.
- Dichloromethane + H2O <=> 2 Hydrochloric Acid + formaldehyde in the cytosol. Dichloromethane chloride-lyase (chloride-hydrolysing), encoded by B21_RS19260 or WP_000281696.1 or B21_RS15225.
- formaldehyde + Mycothiol + NAD+ <=> H+ + NADH + S-Formylmycothiol in the cytosol. formaldehyde:NAD+ oxidoreductase (mycothiol-formylating), encoded by WP_000799969.1 or B21_RS17140.
- 5,6-Dihydro-5-fluorouracil + H2O <=> alpha-Fluoro-beta-ureidopropionic acid + H+ in the cytosol. 5,6-dihydro-5-fluorouracil amidohydrolase, encoded by B21_RS21180.
- 5-Deoxy-5-fluorocytidine + H2O + H+ <=> 5-Deoxy-5-fluorouridine + Ammonium in the cytosol. 5-deoxy-5-fluorocytidine aminohydrolase, encoded by B21_RS02490.
- H2O + N-Formimino-L-aspartate <=> N-Formyl-L-aspartate + Ammonium in the cytosol. N-Formimino-L-aspartate iminohydrolase, encoded by B21_RS02425.
- 5-Fluorodeoxyuridine + ATP <=> 5-Fluorodeoxyuridine monophosphate + ADP in the cytosol. ATP:5-fluorodeoxyuridine 5-phosphotransferase, encoded by WP_001173673.1.
- 5-Fluorouridine + ATP <=> 5-Fluorouridine monophosphate + ADP in the cytosol. ATP:5-fluorouridine 5-phosphotransferase, encoded by WP_000808371.1 or B21_RS13840.
- 5-Fluorouracil + H+ + 5-Phospho-alpha-D-ribose 1-diphosphate <=> 5-Fluorouridine monophosphate + Diphosphate in the cytosol. 5-fluorouridine monophosphate:diphosphate phospho-alpha-D-ribosyl-transferase, encoded by WP_000334220.1 or B21_RS11600.
- ATP + Guanidinoethyl methyl phosphate <=> ADP + H+ + N-Phosphoguanidinoethyl methyl phosphate in the cytosol. ATP:guanidinoethyyl-methyl-phosphate phosphotransferase, encoded by B21_RS12435 or WP_000529576.1.
- 4-Hydroxybenzoylformate + H+ <=> 4-Hydroxybenzaldehyde (iJN746) + CO2 in the cytosol. 4-Hydroxybenzoylformate carboxy-lyase, encoded by B21_RS09295.
- Chloral Hydrate + H+ + NADH => Trichloroethanol + H2O + NAD+ in the cytosol. Trichloroethanol:NAD+ Oxidoreductase (EC 1.1.1.1), encoded by B21_RS01485 or B21_RS06480 or WP_000645220.1 or B21_RS18005 or WP_001301151.1 or WP_001058802.1 or B21_RS21770 or B21_RS07645.
- 2-Hydroxy-4-hydroxymethyl-benzaldehyde + H2O + NAD+ <=> 4-Hydroxymethylsalicylate + 2 H+ + NADH in the cytosol. 4-Hydroxymethylsalicylaldehyde: NAD+ Oxidoreductase, encoded by B21_RS17140 or WP_000799969.1.
- 1-Hydroxy-2-naphthaldehyde + H2O + NAD+ <=> 1-Hydroxy-2-naphthoate + 2 H+ + NADH in the cytosol. 1-Hydroxy-2-naphthaldehyde: NAD+ Oxidoreductase, encoded by WP_000799969.1 or B21_RS17140.
- 6-Oxo-2-hydroxycyclohexane-1-carboxyl-CoA + H2O <=> 3-Hydroxypimelyl-CoA + H+ in the cytosol. 2-hydroxy-6-oxocyclohexane-1-carbonyl-CoA hydrolase (decyclizing), encoded by B21_RS10810 or B21_RS01630.
- 4-Hydroxy-5-phenyltetrahydro-1,3-oxazin-2-one + NAD+ <=> 5-Phenyl-1,3-oxazinane-2,4-dione + H+ + NADH in the cytosol. 4-hydroxy-5-phenyltetrahydro-1,3-oxazin-2-one:NAD+ oxidoreductase, encoded by B21_RS07645 or WP_001301151.1 or B21_RS18005 or B21_RS21770 or WP_001058802.1 or B21_RS06480 or WP_000645220.1 or B21_RS01485.
- 3-Isopropylbut-3-enoyl-CoA + H2O <=> 3-Isopropylbut-3-enoic acid + CoA + 2 H+ in the cytosol. 3-Isopropylbut-3-enoyl-CoA thioesterase, encoded by B21_RS10810 or B21_RS01630.
- 2-Oxocyclohexane-1-carbonyl-CoA + H2O <=> 2 H+ + Pimeloyl-CoA in the cytosol. 2-Ketocyclohexane-1-carboxyl-CoA Hydrolase, encoded by B21_RS10810 or B21_RS01630.
- ATP + Deoxy-5-methylcytidylate <=> 5-Methyldeoxycytidine diphosphate + ADP in the cytosol. ATP:5-methyldeoxycytidine-5-phosphate phosphotransferase, encoded by WP_000224573.1.
- H2O + 2-Hydroxy-3-methylbenzaldehyde + NAD+ <=> 3-Methylsalicylate + 2 H+ + NADH in the cytosol. 3-Methylsalicylaldehyde: NAD+ Oxidoreductase, encoded by B21_RS17140 or WP_000799969.1.
- 1-Naphthaldehyde + H2O + NAD+ <=> alpha-Naphthoic acid + 2 H+ + NADH in the cytosol. 1-Naphthaldehyde: NAD+ Oxidoreductase, encoded by B21_RS17140 or WP_000799969.1.
- 2-Naphthaldehyde + H2O + NAD+ <=> beta-Naphthoic acid + 2 H+ + NADH in the cytosol. 2-Naphthaldehyde: NAD+ Oxidoreductase, encoded by WP_000799969.1 or B21_RS17140.
- H2O + Penicillin <=> H+ + Penicilloic acid in the cytosol. Penicillin hydrolase, encoded by B21_RS21180.
- H2O + Pentanamide <=> Valeric Acid + Ammonium in the cytosol. Pentanamide amidohydrolase, encoded by WP_000912724.1.
- H2O + Penicillin G => Benzylpenicilloic acid + H+ in the cytosol. Penicillin G Hydrolase, encoded by B21_RS21180.
- 2-Phenyl-1,3-propanediol monocarbamate + NAD+ <=> 3-Carbamoyl-2-phenylpropionaldehyde + H+ + NADH in the cytosol. 2-phenyl-1,3-propanediol monocarbamate:NAD+ oxidoreductase, encoded by B21_RS21770 or WP_001058802.1 or WP_001301151.1 or B21_RS18005 or B21_RS06480 or WP_000645220.1 or B21_RS01485 or B21_RS07645.
- NAD+ + trans-3-Chloro-2-propene-1-ol <=> H+ + NADH + trans-3-Chloroallyl aldehyde in the cytosol. trans-3-Chloro-2-propene-1-ol:NAD+ oxidoreductase, encoded by B21_RS07645 or WP_001301151.1 or B21_RS18005 or B21_RS21770 or WP_001058802.1 or WP_000645220.1 or B21_RS06480 or B21_RS01485.
- 6-Thioinosine 5-monophosphate + H2O + NAD+ <=> 6-Thioxanthine 5-monophosphate + H+ + NADH in the cytosol. 6-thioinosine 5-monophosphate:NAD+ oxidoreductase, encoded by WP_001299507.1.
- ATP + Viomycin <=> ADP + H+ + O-Phosphoviomycin in the cytosol. ATP:viomycin O-phosphotransferase, encoded by WP_000002907.1 or B21_RS20600.

Subsystem: Xenobiotics metabolism